One subsystem of SRR9275163.asm1 (Gibbons-Lab/2021_microbiome_course_data), a genome-scale metabolic model of an organism or community that the file does not name: 14 reactions and 14 genes.
The model file names no subsystems; reactions are grouped by the subsystem or pathway that their identifiers have in BiGG, VMH, KEGG or MetaCyc, so a group may be only a fragment of its pathway.

- AMP + Inorganic triphosphate <=> ADP + Diphosphate in the cytosol. Adenylate kinase (Inorganic triphosphate) (EC 2.7.4.3), encoded by k141_23_68.
- AMP + Inorganic triphosphate <=> ADP + Diphosphate in the cytosol. Adenylate kinase (Inorganic triphosphate), encoded by k141_23_68.
- ADPribose + H2O => AMP + Alpha-D-Ribose 5-phosphate + 2 H+ in the cytosol. ADPribose diphosphatase, encoded by k141_14_28.
- 5-amino-1-(5-phospho-D-ribosyl)imidazole + ATP + Bicarbonate => 5-amino-1-(5-phospho-D-ribosyl)imidazole-4-carboxylate + ADP + H+ + Phosphate in the cytosol. NCAIR synthetase and NCAIR mutase, encoded by k141_58_42 and k141_58_43.
- L-Aspartate + Carbamoyl phosphate => N-Carbamoyl-L-aspartate + H+ + Phosphate in the cytosol. Aspartate carbamoyltransferase, encoded by k141_50_5.
- ATP + Pyridoxamine => ADP + Pyridoxamine 5'-phosphate + H+ in the cytosol. ATP pyridoxal 5'-phosphotransferase, encoded by k141_57_19.
- ATP + Ammonium + UTP => ADP + CTP + 2 H+ + Phosphate in the cytosol. CTP synthase  NH3 (EC 6.3.4.2), encoded by k141_8_71.
- (S)-Dihydroorotate + NAD+ => H+ + NADH + Orotate in the cytosol. Dihydoorotic acid dehydrogenase NAD, encoded by k141_50_10 and k141_50_9.
- ATP + L-Glutamate + TRNA (Glu) => AMP + L-Glutamyl-tRNA(Glu) + Diphosphate in the cytosol. Glutamyl-tRNA synthetase, encoded by k141_51_39.
- 5-Methylcytosine + H2O + H+ => Ammonium + Thymine in the cytosol. 5-Methylcytosine aminohydrolase (EC 3.5.4.1), encoded by k141_43_18 or k141_57_120.
- DTTP + NAD+ <=> DTDP + NADP+ + H+ in the cytosol. NAD kinase dTTP, encoded by k141_25_125.
- Inosine + Phosphate <=> Hypoxanthine + Alpha-D-Ribose 1-phosphate in the cytosol. Purine-nucleoside phosphorylase (Inosine), no gene assigned.
- Phosphate + Xanthosine <=> Alpha-D-Ribose 1-phosphate + Xanthine in the cytosol. Purine-nucleoside phosphorylase (Xanthosine), no gene assigned.
- Cytidine + ITP => CMP + IDP + H+ in the cytosol. ITP cytidine 5'-phosphotransferase, encoded by k141_31_72.

Subsystem: Nucleotide Metabolism